L-leucine biosynthesis in an organism or community that the file does not name
Subsystem of BF (cumbof/muODE), a genome-scale metabolic model of an organism or community that the file does not name. It holds 11 reactions and 6 genes.

reaction | equation | compartment | EC | gene rule | PMID
rxn00735_c0: (2R,3S)-3-methylmalate:NAD+ oxidoreductase | NAD + D-erythro-3-Methylmalate → CO2 + NADH + 2-Oxobutyrate | cytosol | 1.1.1.85 | CR626927_1_3200 | -
rxn00806_c0: L-Leucine:2-oxoglutarate aminotransferase | 2-Oxoglutarate + L-Leucine ⇌ L-Glutamate + 4MOP | cytosol | 2.6.1.42 | CR626927_1_3707 | -
rxn00903_c0: L-Valine:2-oxoglutarate aminotransferase | 2-Oxoglutarate + L-Valine ⇌ L-Glutamate + 3-Methyl-2-oxobutanoate | cytosol | 2.6.1.42 | CR626927_1_3707 | -
rxn01575_c0: L-Isoleucine:2-oxoglutarate aminotransferase | 2-Oxoglutarate + L-Isoleucine ⇌ L-Glutamate + 3MOP | cytosol | 2.6.1.42 | CR626927_1_3707 | -
rxn00902_c0: acetyl-CoA:3-methyl-2-oxobutanoate C-acetyltransferase (thioester-hydrolysing, carboxymethyl-forming) | H2O + Acetyl-CoA + 3-Methyl-2-oxobutanoate → H+ + CoA + 2-Isopropylmalate | cytosol | 2.3.3.13 | CR626927_1_3201 or CR626927_1_3205 | -
rxn02789_c0: 2-Isopropylmalate hydro-lyase | 2-Isopropylmalate ⇌ H2O + 2-Isopropylmaleate | cytosol | 4.2.1.33 | CR626927_1_3202 and CR626927_1_3204 | -
rxn02811_c0: 3-Isopropylmalate hydro-lyase | 3-Isopropylmalate ⇌ H2O + 2-Isopropylmaleate | cytosol | 4.2.1.33 | CR626927_1_3202 and CR626927_1_3204 | -
rxn12193_c0: 3-isopropylmalate dehydratase | 2-Isopropylmalate ⇌ 3-Isopropylmalate | cytosol | 4.2.1.33 | CR626927_1_3202 and CR626927_1_3204 | -
rxn03062_c0: 3-Isopropylmalate:NAD+ oxidoreductase | NAD + 3-Isopropylmalate ⇌ H+ + NADH + 2-isopropyl-3-oxosuccinate | cytosol | 1.1.1.85 | CR626927_1_3200 | -
rxn01208_c0: 2-Oxo-4-methyl-3-carboxypentanoate decarboxylation | H+ + 2-isopropyl-3-oxosuccinate → CO2 + 4MOP | cytosol | 1.1.1.85 | - | -
rxn11245_c0: 3-isopropylmalate dehydrogenase | NAD + 3-Isopropylmalate → CO2 + NADH + 4MOP | cytosol | 1.1.1.85 | CR626927_1_3200 | -